model_spneumoniaeR6 (BioSystemsUM/biomeneco): Reactions with no subsystem
Organism: an organism or community that the file does not name
88 reactions and 21 genes.

reaction | equation | compartment | EC | gene rule | PMID
EX C00001 out b | C00001 H2O <-> | outacellular | - | - | -
EX C00262 out b | C00262 Hypoxanthine <-> | outacellular | - | - | -
EX C00124 out b | C00124 D-Galactose <-> | outacellular | - | - | -
EX C00140 out b | C00140 N-Acetyl-D-glucosamine <-> | outacellular | - | - | -
EX C00106 out b | C00106 Uracil <-> | outacellular | - | - | -
EX Biomass out b | Biomass_Biomass <-> | outacellular | - | - | -
EX C00159 out b | C00159 D-Mannose <-> | outacellular | - | - | -
EX C00047 out b | C00047 L-Lysine <-> | outacellular | - | - | -
EX C00147 out b | C00147 Adenine <-> | outacellular | - | - | -
EX C00255 out b | C00255 Riboflavin <-> | outacellular | - | - | -
EX C00041 out b | C00041 L-Alanine <-> | outacellular | - | - | -
EX C00186 out b | C00186 (S)-Lactate <-> | outacellular | - | - | -
EX C00022 out b | C00022 Pyruvate <-> | outacellular | - | - | -
EX C00025 out b | C00025 L-Glutamate <-> | outacellular | - | - | -
EX C00033 out b | C00033 Acetate <-> | outacellular | - | - | -
EX C00378 out b | C00378 Thiamine <-> | outacellular | - | - | -
EX C00153 out b | C00153 Nicotinamide <-> | outacellular | - | - | -
EX C00183 out b | C00183 L-Valine <-> | outacellular | - | - | -
EX C00014 out b | C00014 NH3 <-> | outacellular | - | - | -
EX C01330 out b | C01330_Sodium cation_Na <-> | outacellular | - | - | -
EX C00011 out b | C00011 CO2 <-> | outacellular | - | - | -
EX C03089 in b | C03089 5-Methylthio-D-ribose <-> | outacellular | - | - | -
EX C00073 out b | C00073 L-Methionine <-> | outacellular | - | - | -
EX C00027 out b | C00027_Hydrogen peroxide_H2O2 <-> | outacellular | - | - | -
EX C00492 out b | C00492 Raffinose <-> | outacellular | - | - | -
EX C00504 out b | C00504 Folate <-> | outacellular | - | - | -
EX C00079 out b | C00079 L-Phenylalanine <-> | outacellular | - | - | -
EX C00134 out b | C00134 Putrescine <-> | outacellular | - | - | -
EX C00750 out b | C00750 Spermine <-> | outacellular | - | - | -
EX C00062 out b | C00062 L-Arginine <-> | outacellular | - | - | -
EX C00065 out b | C00065 L-Serine <-> | outacellular | - | - | -
EX C00120 out b | C00120 Biotin <-> | outacellular | - | - | -
EX C00123 out b | C00123 L-Leucine <-> | outacellular | - | - | -
EX C00049 out b | C00049 L-Aspartate <-> | outacellular | - | - | -
EX C00082 out b | C00082 L-Tyrosine <-> | outacellular | - | - | -
EX C01762 out b | C01762 Xanthosine <-> | outacellular | - | - | -
EX C00135 out b | C00135 L-Histidine <-> | outacellular | - | - | -
EX C00188 out b | C00188 L-Threonine <-> | outacellular | - | - | -
EX C00243 out b | C00243 Lactose <-> | outacellular | - | - | -
EX C00288 out b | C00288 HCO3- <-> | outacellular | - | - | -
EX C00864 out b | C00864 Pantothenate <-> | outacellular | - | - | -
EX C00148 out b | C00148 L-Proline <-> | outacellular | - | - | -
EX C00009 out b | C00009 Orthophosphate <-> | outacellular | - | - | -
EX C00266 out b | C00266 Glycolaldehyde <-> | outacellular | - | - | -
EX C00058 out b | C00058 Formate <-> | outacellular | - | - | -
EX C00097 out b | C00097 L-Cysteine <-> | outacellular | - | - | -
EX C00152 out b | C00152 L-Asparagine <-> | outacellular | - | - | -
EX C00089 out b | C00089 Sucrose <-> | outacellular | - | - | -
EX C00064 out b | C00064 L-Glutamine <-> | outacellular | - | - | -
EX C00078 out b | C00078 L-Tryptophan <-> | outacellular | - | - | -
EX C01613 out b | C01613 Stachyose <-> | outacellular | - | - | -
EX C00122 out b | C00122 Fumarate <-> | outacellular | - | - | -
EX C00059 out b | C00059 Sulfate <-> | outacellular | - | - | -
EX C00114 out b | C00114 Choline <-> | outacellular | - | - | -
EX C00267 out b | C00267 alpha-D-Glucose <-> | outacellular | - | - | -
EX C00469 out b | C00469 Ethanol <-> | outacellular | - | - | -
EX C00253 out b | C00253 Nicotinate <-> | outacellular | - | - | -
EX C00080 out b | C00080 H+ <-> | outacellular | - | - | -
EX C00116 out b | C00116 Glycerol <-> | outacellular | - | - | -
EX C00037 out b | C00037 Glycine <-> | outacellular | - | - | -
EX C00042 out b | C00042 Succinate <-> | outacellular | - | - | -
EX C00242 out b | C00242 Guanine <-> | outacellular | - | - | -
EX C00250 out b | C00250 Pyridoxal <-> | outacellular | - | - | -
EX C14818 out b | C14818 Fe2+ <-> | outacellular | - | - | -
EX C00392 out b | C00392 Mannitol <-> | outacellular | - | - | -
EX C00407 out b | C00407 L-Isoleucine <-> | outacellular | - | - | -
EX C00007 out b | C00007 Oxygen <-> | outacellular | - | - | -
alpha-D-Glucosamine1-phosphate<=>D-Glucosamine6-phosphate | alpha-D-Glucosamine 1-phosphate <-> D-Glucosamine 6-phosphate | inlasmic | 5.4.2.10 | glmM [spr1417] | -
D-Glucosamine6-phosphate+H2O=>beta-D-Fructose6-phosphate+NH3 | H2O + D-Glucosamine 6-phosphate -> beta-D-Fructose 6-phosphate + NH3 | inlasmic | 3.5.99.6 | nagB [spr1272] | -
3-Phospho-D-glyceroylphosphate+H2O=>3-Phospho-D-glycerate+Orthophosphate | H2O + 3-Phospho-D-glyceroyl phosphate -> Orthophosphate + 3-Phospho-D-glycerate | inlasmic | 3.6.1.7 | acyP [spr1789] | -
Diphosphate+H2O=>2Orthophosphate | H2O + Diphosphate -> 2 Orthophosphate | inlasmic | 3.6.1.1 | ppaC [spr1389] | -
ATP+Thiamine=>AMP+Thiamindiphosphate | Thiamine + ATP -> AMP + Thiamin diphosphate | inlasmic | 2.7.6.2 | spr1796 | -
Sedoheptulose7-phosphate+Thiamindiphosphate<=>alpha,beta-Dihydroxyethyl-TPP+D-Ribose5-phosphate+H+ | Thiamin diphosphate + Sedoheptulose 7-phosphate <-> alpha,beta-Dihydroxyethyl-TPP + H+ + D-Ribose 5-phosphate | inlasmic | 2.2.1.1 | tktA [spr1841] or tktN [spr1937] or tktC [spr1936] | -
D-Xylulose5-phosphate+Thiamindiphosphate=>alpha,beta-Dihydroxyethyl-TPP+D-Glyceraldehyde3-phosphate+H+ | D-Xylulose 5-phosphate + Thiamin diphosphate -> alpha,beta-Dihydroxyethyl-TPP + H+ + D-Glyceraldehyde 3-phosphate | inlasmic | 2.2.1.1, 2.2.1.3 | tktA [spr1841] or tktC [spr1936] or tktN [spr1937] | -
O2+2NADH+2H+=>2H2O+2NAD+ | 2 NADH + Oxygen + 2 H+ -> 2 H2O + 2 NAD+ | inlasmic | 1.6.99.3 | nrd [spr0546] or nox [spr1323] | -
2-Oxoglutarate+CoA+NAD+=>Succinyl-CoA+CO2+NADH+H+ | 2-Oxoglutarate + CoA + NAD+ -> NADH + H+ + Succinyl-CoA + CO2 | inlasmic | 1.2.4.2, 1.8.1.4, 2.3.1.61 | acoL [spr1048] | -
HCO3-+H+<=>CO2+H2O | H+ + HCO3- <-> H2O + CO2 | inlasmic | 4.2.1.1 | spr0026 | -
Propanoyl-CoA+Orthophosphate=>Propanoylphosphate+CoA | Orthophosphate + Propanoyl-CoA -> CoA + Propanoyl phosphate | inlasmic | 2.3.1.8 | pta [spr1007] | -
N-Acetyl-D-glucosamine6-phosphate+H2O=>D-Glucosamine6-phosphate+Acetate | H2O + N-Acetyl-D-glucosamine 6-phosphate -> D-Glucosamine 6-phosphate + Acetate | inlasmic | 3.5.1.25 | nagA [spr1867] | -
Dehydroalanine+H2O<=>Pyruvate+NH3 | H2O + Dehydroalanine <-> NH3 + Pyruvate | inlasmic | 4.3.1.17 | sdaB [spr0095] or sdaA [spr0094] | -
Pyruvate+CoA+NAD+=>Acetyl-CoA+CO2+NADH+H+ | CoA + Pyruvate + NAD+ -> NADH + H+ + Acetyl-CoA + CO2 | inlasmic | 1.2.4.1, 1.8.1.4, 2.3.1.12 | acoC [spr1049] or acoL [spr1048] | -
Acetyl-CoA+alpha-D-Glucosamine1-phosphate=>CoA+N-Acetyl-alpha-D-glucosamine1-phosphate | Acetyl-CoA + alpha-D-Glucosamine 1-phosphate -> CoA + N-Acetyl-alpha-D-glucosamine 1-phosphate | inlasmic | 2.3.1.157 | glmU [spr0891] | -
UTP+N-Acetyl-alpha-D-glucosamine1-phosphate<=>Diphosphate+UDP-N-acetyl-alpha-D-glucosamine | N-Acetyl-alpha-D-glucosamine 1-phosphate + UTP <-> UDP-N-acetyl-alpha-D-glucosamine + Diphosphate | inlasmic | 2.7.7.23 | glmU [spr0891] | -
UDP-N-acetyl-alpha-D-glucosamine<=>UDP-N-acetyl-D-galactosamine | UDP-N-acetyl-alpha-D-glucosamine <-> UDP-N-acetyl-D-galactosamine | inlasmic | 5.1.3.2, 5.1.3.7 | galE [spr1647] or galE [spr1460] | -
L-Lysine=>Cadaverine+CO2 | L-Lysine -> Cadaverine + CO2 | inlasmic | 4.1.1.18 | cad [spr0816] | -
Adenosine3',5'-bisphosphate+H2O=>AMP+Orthophosphate | H2O + Adenosine 3',5'-bisphosphate -> AMP + Orthophosphate | inlasmic | 3.1.3.7 | - | -
D-Ribulose5-phosphate+NADPH+H+=>D-Ribitol5-phosphate+NADP+ | D-Ribulose 5-phosphate + H+ + NADPH -> NADP+ + D-Ribitol 5-phosphate | inlasmic | 1.1.1.137 | spr1148 | -
D-Ribulose5-phosphate+NADH+H+=>D-Ribitol5-phosphate+NAD+ | NADH + D-Ribulose 5-phosphate + H+ -> D-Ribitol 5-phosphate + NAD+ | inlasmic | 1.1.1.137 | spr1148 | -

Genes: glmM, acyP, nagB, ppaC, spr1796, acoC, acoL, nrd, nox, spr0026, pta, nagA, sdaB, sdaA, glmU, tktA, tktN, tktC, cad, galE, spr1148